oleate biosynthesis I (plants) in an organism or community that the file does not name
Subsystem of 376_genome (pavan-kumar-s/community_modelling), a genome-scale metabolic model of an organism or community that the file does not name. It holds 39 reactions and 2 genes.

reaction | equation | compartment | EC | gene rule | PMID
Butanoate:CoA ligase (AMP-forming) | ATP + CoA + Butyrate => H+ + AMP + PPi + Butyryl-CoA | cytosol | 6.2.1.3 | NODE_8_175658_177307 | -
Palmitate:CoA ligase (AMP-forming) | ATP + CoA + Palmitate => H+ + AMP + PPi + Palmitoyl-CoA | cytosol | 6.2.1.3 | NODE_8_175658_177307 | -
FACOAL140(ISO) | ATP + CoA + fa1 => AMP + PPi + fa1coa | cytosol | 6.2.1.3 | NODE_8_175658_177307 | -
FACOAL150(anteiso) | ATP + CoA + fa4 => AMP + PPi + fa4coa | cytosol | 6.2.1.3 | NODE_8_175658_177307 | -
FACOAL150(ISO) | ATP + CoA + fa3 => AMP + PPi + fa3coa | cytosol | 6.2.1.3 | NODE_8_175658_177307 | -
FACOAL160(ISO) | ATP + CoA + fa6 => AMP + PPi + fa6coa | cytosol | 6.2.1.3 | NODE_8_175658_177307 | -
FACOAL170(anteiso) | ATP + CoA + fa12 => AMP + PPi + fa12coa | cytosol | 6.2.1.3 | NODE_8_175658_177307 | -
FACOAL170(ISO) | ATP + CoA + fa11 => AMP + PPi + fa11coa | cytosol | 6.2.1.3 | NODE_8_175658_177307 | -
Dodecanoyl-[acyl-carrier-protein] hydrolase | H2O + Dodecanoyl-ACP => H+ + ACP + ddca | cytosol | 3.1.2.21 | NODE_4_305939_303795 | -
acyl-coenzyme A ligase | ATP + CoA + ddca => H+ + AMP + PPi + Lauroyl-CoA | cytosol | 6.2.1.3 | NODE_8_175658_177307 | -
fatty-acyl-ACP hydrolase | H2O + Decanoyl-ACP => H+ + ACP + Decanoate | cytosol | 3.1.2.14 | - | -
fatty-acid--CoA ligase (decanoate), peroxisomal | ATP + CoA + Decanoate => H+ + AMP + PPi + Decanoyl-CoA | cytosol | 6.2.1.3 | NODE_8_175658_177307 | -
fatty-acyl-ACP hydrolase | H2O + Myristoyl-ACP => H+ + ACP + Myristic acid | cytosol | 3.1.2.14 | - | -
acyl-coenzyme A ligase | ATP + CoA + Myristic acid => H+ + AMP + PPi + Myristoyl-CoA | cytosol | 6.2.1.3 | NODE_8_175658_177307 | -
fatty-acyl-ACP hydrolase | H2O + Octanoyl-ACP => H+ + ACP + octanoate | cytosol | 3.1.2.14 | - | -
octanoyl-CoA ligase | ATP + CoA + octanoate => H+ + AMP + PPi + Octanoyl-CoA | cytosol | 6.2.1.3 | NODE_8_175658_177307 | -
fatty-acid-CoA ligase (decanoate transport via vectoral Co-A coupling) | ATP [cytosol] + CoA [cytosol] + H+ [extracellular space] + Decanoate [extracellular space] => 2 H+ [cytosol] + AMP [cytosol] + PPi [cytosol] + Decanoyl-CoA [cytosol] | several | 6.2.1.3 | NODE_8_175658_177307 | -
fatty-acid-CoA ligase (dodecanoate transport via vectoral Co-A coupling) | ATP [cytosol] + CoA [cytosol] + H+ [extracellular space] + ddca [extracellular space] => 2 H+ [cytosol] + AMP [cytosol] + PPi [cytosol] + Lauroyl-CoA [cytosol] | several | 6.2.1.3 | NODE_8_175658_177307 | -
fatty-acid-CoA ligase (tetradecanoate transport via vectoral Co-A coupling) | ATP [cytosol] + CoA [cytosol] + H+ [extracellular space] + Myristic acid [extracellular space] => 2 H+ [cytosol] + AMP [cytosol] + PPi [cytosol] + Myristoyl-CoA [cytosol] | several | 6.2.1.3 | NODE_8_175658_177307 | -
fatty-acid-CoA ligase (tetradecenoate transport via vectoral Co-A coupling) | ATP [cytosol] + CoA [cytosol] + H+ [extracellular space] + tetradecenoate [extracellular space] => H+ [cytosol] + AMP [cytosol] + PPi [cytosol] + Tetradecenoyl-CoA [cytosol] | several | 6.2.1.3 | NODE_8_175658_177307 | -
fatty-acid-CoA ligase (hexadecanoate transport via vectoral Co-A coupling) | ATP [cytosol] + CoA [cytosol] + H+ [extracellular space] + Palmitate [extracellular space] => 2 H+ [cytosol] + AMP [cytosol] + PPi [cytosol] + Palmitoyl-CoA [cytosol] | several | 6.2.1.3 | NODE_8_175658_177307 | -
fatty-acid-CoA ligase (hexadecenoate transport via vectoral Co-A coupling) | ATP [cytosol] + CoA [cytosol] + H+ [extracellular space] + hexadecenoate [extracellular space] => H+ [cytosol] + AMP [cytosol] + PPi [cytosol] + Hexadecenoyl-CoA [cytosol] | several | 6.2.1.3 | NODE_8_175658_177307 | -
fatty-acid-CoA ligase (octadecanoate transport via vectoral Co-A coupling) | ATP [cytosol] + CoA [cytosol] + H+ [extracellular space] + ocdca [extracellular space] => 2 H+ [cytosol] + AMP [cytosol] + PPi [cytosol] + strcoa [cytosol] | several | 6.2.1.3 | NODE_8_175658_177307 | -
fatty-acid-CoA ligase (octadecenoate transport via vectoral Co-A coupling) | ATP [cytosol] + CoA [cytosol] + H+ [extracellular space] + octadecenoate [extracellular space] => H+ [cytosol] + AMP [cytosol] + PPi [cytosol] + Octadecenoyl-CoA [cytosol] | several | 6.2.1.3 | NODE_8_175658_177307 | -
fatty-acid-CoA ligase (hexanoate transport via vectoral Co-A coupling) | ATP [cytosol] + CoA [cytosol] + H+ [extracellular space] + Hexanoate [extracellular space] => 2 H+ [cytosol] + AMP [cytosol] + PPi [cytosol] + Hexanoyl-CoA [cytosol] | several | 6.2.1.3 | NODE_8_175658_177307 | -
fatty-acid-CoA ligase (octanoate transport via vectoral Co-A coupling) | ATP [cytosol] + CoA [cytosol] + H+ [extracellular space] + octanoate [extracellular space] => 2 H+ [cytosol] + AMP [cytosol] + PPi [cytosol] + Octanoyl-CoA [cytosol] | several | 6.2.1.3 | NODE_8_175658_177307 | -
fatty-acid--CoA ligase (octadecynoate) | ATP + CoA + octadecynoate => AMP + PPi + Octadecynoyl-CoA | cytosol | 6.2.1.3 | NODE_8_175658_177307 | -
fatty-acyl-ACP hydrolase | H2O + Octadecanoyl-ACP => H+ + ACP + ocdca | cytosol | 3.1.2.14 | - | -
acyl-coenzyme A ligase | ATP + CoA + ocdca => H+ + AMP + PPi + strcoa | cytosol | 6.2.1.3 | NODE_8_175658_177307 | -
fatty-acid--CoA ligase (Iso-C16:1) | ATP + CoA + Fatty acid (Iso-C16:1) <=> H+ + AMP + PPi + Iso-C16:1 CoA | cytosol | 6.2.1.3 | NODE_8_175658_177307 | -
fatty-acid--CoA ligase (anteiso-C17:1) | ATP + CoA + Fatty acid (Anteiso-C17:1) <=> H+ + AMP + PPi + Anteiso-C17:1 CoA | cytosol | 6.2.1.3 | NODE_8_175658_177307 | -
fatty-acid--CoA ligase (Iso-C17:1) | ATP + CoA + Fatty acid (Iso-C17:1) <=> H+ + AMP + PPi + Iso-C17:1 CoA | cytosol | 6.2.1.3 | NODE_8_175658_177307 | -
fatty-acid--CoA ligase (Iso-C14:0) | ATP + CoA + fa1 => AMP + PPi + Iso-C14:0 CoA | cytosol | 6.2.1.3 | NODE_8_175658_177307 | -
fatty-acid--CoA ligase (anteiso-C15:0) | ATP + CoA + fa4 => AMP + PPi + Anteiso-C15:0 CoA | cytosol | 6.2.1.3 | NODE_8_175658_177307 | -
fatty-acid--CoA ligase (Iso-C15:0) | ATP + CoA + fa3 => AMP + PPi + Iso-C15:0 CoA | cytosol | 6.2.1.3 | NODE_8_175658_177307 | -
fatty-acid--CoA ligase (Iso-C16:0) | ATP + CoA + fa6 => AMP + PPi + Iso-C16:0 CoA | cytosol | 6.2.1.3 | NODE_8_175658_177307 | -
fatty-acid--CoA ligase (Iso-C17:0) | ATP + CoA + fa11 => AMP + PPi + Iso-C17:0 CoA | cytosol | 6.2.1.3 | NODE_8_175658_177307 | -
acyl coa transferase (c18:1(c9)) | ATP + CoA + Oleate => H+ + AMP + PPi + cis-octadec-9-enoyl-coa | cytosol | 6.2.1.3 | NODE_8_175658_177307 | -
RXN-9548 | H2O + Stearoyl-[acyl-carrier protein] => H+ + ACP + ocdca | cytosol | 3.1.2.14 | - | -